Path2Models BMID000000140681: Naphthalene degradation
Organism: Bacillus cereus (strain 03BB102)
4 reactions and 6 genes.
The model assigns no subsystems; reactions are grouped by the KEGG pathway of their KEGG reaction, so a group may be only a fragment of its pathway. Arrows are two-way because the pipeline did not curate directions.

- H2O + 2-Naphthoyl-CoA ⇌ 2 H(+) + CoA + 2-naphthoate in the intracellular. R07881 (EC 2.8.3.-), encoded by BCA_1870. KEGG R07881.
- H(+) + NADH(2-) + 1-naphthaldehyde ⇌ (1-naphthyl)methanol + NAD(+) in the intracellular. 1-hydroxymethylnaphthalene:NAD+ oxidoreductase (EC 1.1.1.1), encoded by BCA_2350 or BCA_3189 or BCA_3586 or BCA_4483. KEGG R06917.
- H(+) + NADH(2-) + 2-naphthaldehyde ⇌ (2-naphthyl)methanol + NAD(+) in the intracellular. (2-naphthyl)methanol:NAD+ oxidoreductase (EC 1.1.1.1, 1.1.1.90), encoded by BCA_2350 or BCA_3189 or BCA_3586 or BCA_4483. KEGG R06927.
- 2-hydroxychromene-2-carboxylate ⇌ (3E)-4-(2-hydroxyphenyl)-2-oxobut-3-enoate in the intracellular. 2-hydroxy-2H-chromene-2-carboxylate---(3E)-4-(2-hydroxyphenyl)-2-oxobut-3-enoate isomerase (EC 5.99.1.4), encoded by MetaCyc_GH22_1941_MONOMER. KEGG R05137.

Genes: BCA_1870, BCA_2350, BCA_3189, BCA_3586, BCA_4483, MetaCyc_GH22_1941_MONOMER